Nitrogen metabolism - Candidatus Bathyarchaeota archaeon BA1
KEGG pathway barc00910
Organism: Candidatus Bathyarchaeota archaeon BA1 (Prokaryotes > Archaea > Bathyarchaeota > unclassified Bathyarchaeota)
Genes are placed on KEGG's reference pathway by orthology. The organism may not use every step.
Only part of this genome's gene assignments is listed here.
Class: Metabolism > Energy metabolism

Reactions:
Carbamoyl phosphate => Carbamate. ATP + Carbamate <=> ADP + Carbamoyl phosphate (R01395, EC 2.7.2.2). Catalysed by carbamate kinase: cpkA (AOA65_1767).
Ammonia => L-Glutamine. ATP + L-Glutamate + Ammonia <=> ADP + Orthophosphate + L-Glutamine (R00253, EC 6.3.1.2). Catalysed by glutamine synthetase: glnA (AOA65_1982).
L-Glutamate <=> Ammonia. L-Glutamate + NAD+ + H2O <=> 2-Oxoglutarate + Ammonia + NADH + H+ (R00243, EC 1.4.1.3). Catalysed by glutamate dehydrogenase (NAD(P)+): gdhA (AOA65_0548).
L-Glutamate <=> Ammonia. L-Glutamate + NADP+ + H2O <=> 2-Oxoglutarate + Ammonia + NADPH + H+ (R00248, EC 1.4.1.3). Catalysed by glutamate dehydrogenase (NAD(P)+): gdhA.
